One subsystem of Path2Models BMID000000142817, a genome-scale metabolic model of Helicobacter pylori Rif2: 3 reactions and 3 genes.
The model assigns no subsystems; reactions are grouped by the KEGG pathway of their KEGG reaction, so a group may be only a fragment of its pathway. Arrows are two-way because the pipeline did not curate directions.

1. NAD-dependent threonine 4-phosphate dehydrogenase, EC 1.1.1.262
   2 H(+) + NADH(2-) + (2S)-2-amino-3-oxo-4-(phosphonatooxy)butanoate <-> 4-(phosphonooxy)-L-threonine + NAD(+)  (intracellular)
   Genes: C730_08200
   KEGG R05681

2. O-Phospho-4-hydroxy-L-threonine phospho-lyase (adding water), EC 4.2.3.1
   H2O + 4-(phosphonooxy)-L-threonine <-> 4-hydroxy-L-threonine + phosphate  (intracellular)
   Genes: C730_00480
   KEGG R05086

3. pyridoxine 5'-phosphate synthase, EC 2.6.99.2
   H(+) + 2 H2O + pyridoxine 5'-phosphate(2-) + phosphate <-> 3-ammonio-2-oxopropyl phosphate(1-) + 1-deoxy-D-xylulose 5-phosphate(2-)  (intracellular)
   Genes: C730_08195
   KEGG R05838

Subsystem: Vitamin B6 metabolism